A KEGG organism pathway
Organism: Streptomyces durmitorensis (Prokaryotes > Bacteria > Actinomycetota > Streptomyces)
Projected from a reference pathway through KEGG orthologs, so not all of it need apply to this organism.

Reactions
  2-Hydroxymuconate semialdehyde => 2-Hydroxymuconate. 2-Hydroxymuconate semialdehyde + NAD+ + H2O <=> 2-Hydroxymuconate + NADH + H+ (R02762, EC 1.2.1.85). Catalysed by aminomuconate-semialdehyde/2-hydroxymuconate-6-semialdehyde dehydrogenase: M4V62_28355.
  Acetaldehyde => Acetyl-CoA. Acetaldehyde + CoA + NAD+ <=> Acetyl-CoA + NADH + H+ (R00228, EC 1.2.1.10). Catalysed by acetaldehyde dehydrogenase / alcohol dehydrogenase: adhE (M4V62_32930).
  2-Hydroxy-5-methyl-cis,cis-muconic semialdehyde => 2-Hydroxy-5-methyl-cis,cis-muconate. 2-Hydroxy-5-methyl-cis,cis-muconic semialdehyde + NAD+ + H2O <=> 2-Hydroxy-5-methyl-cis,cis-muconate + NADH + H+ (R05353, EC 1.2.1.85). Catalysed by aminomuconate-semialdehyde/2-hydroxymuconate-6-semialdehyde dehydrogenase: M4V62_28355.
  trans-Cinnamate => cis-3-(3-Carboxyethenyl)-3,5-cyclohexadiene-1,2-diol. trans-Cinnamate + Oxygen + NADH + H+ <=> cis-3-(3-Carboxyethenyl)-3,5-cyclohexadiene-1,2-diol + NAD+ (R06783, EC 1.14.12.19). Catalysed by 3-phenylpropionate/trans-cinnamate dioxygenase ferredoxin reductase component: M4V62_28555, M4V62_30560; 3-phenylpropionate/trans-cinnamate dioxygenase ferredoxin component: M4V62_31785, M4V62_35125.
  trans-3-Hydroxycinnamate => trans-2,3-Dihydroxycinnamate. trans-3-Hydroxycinnamate + Oxygen + NADH + H+ <=> trans-2,3-Dihydroxycinnamate + H2O + NAD+ (R06787, EC 1.14.13.127). Catalysed by 3-(3-hydroxy-phenyl)propionate hydroxylase: M4V62_12540.
  3,4-Dihydroxyphenylacetate => 2-Hydroxy-5-carboxymethylmuconate semialdehyde. 3,4-Dihydroxyphenylacetate + Oxygen <=> 2-Hydroxy-5-carboxymethylmuconate semialdehyde (R03303, EC 1.13.11.15). Catalysed by 3,4-dihydroxyphenylacetate 2,3-dioxygenase: M4V62_28360.
  2-Oxo-2,3-dihydrofuran-5-acetate => 3-Oxoadipate. 2-Oxo-2,3-dihydrofuran-5-acetate + H2O <=> 3-Oxoadipate (R02991, EC 3.1.1.24). Catalysed by 3-oxoadipate enol-lactonase: pcaD (M4V62_00560); 3-oxoadipate enol-lactonase / 4-carboxymuconolactone decarboxylase: pcaD (M4V62_08150), pcaC (M4V62_09500).
  3,4-Dihydroxybenzoate => 3-Carboxy-cis,cis-muconate. 3,4-Dihydroxybenzoate + Oxygen <=> 3-Carboxy-cis,cis-muconate (R01631, EC 1.13.11.3). Catalysed by protocatechuate 3,4-dioxygenase, alpha subunit: pcaG (M4V62_08140); protocatechuate 3,4-dioxygenase, beta subunit: pcaH (M4V62_08135).
  3-Carboxy-cis,cis-muconate => 2-Carboxy-2,5-dihydro-5-oxofuran-2-acetate. 2-Carboxy-2,5-dihydro-5-oxofuran-2-acetate <=> 3-Carboxy-cis,cis-muconate (R03307, EC 5.5.1.2). Catalysed by 3-carboxy-cis,cis-muconate cycloisomerase: M4V62_08145.
  2-Carboxy-2,5-dihydro-5-oxofuran-2-acetate => 2-Oxo-2,3-dihydrofuran-5-acetate. 2-Carboxy-2,5-dihydro-5-oxofuran-2-acetate <=> 2-Oxo-2,3-dihydrofuran-5-acetate + CO2 (R03470, EC 4.1.1.44). Catalysed by 3-oxoadipate enol-lactonase / 4-carboxymuconolactone decarboxylase: pcaD, pcaC.
  4-Hydroxybenzoate => 3,4-Dihydroxybenzoate. 4-Hydroxybenzoate + Oxygen + NADPH + H+ <=> 3,4-Dihydroxybenzoate + NADP+ + H2O (R01298, EC 1.14.13.2). Catalysed by p-hydroxybenzoate 3-monooxygenase: M4V62_25120, M4V62_39265.
  Phenol => 4-Hydroxybenzoate. 4-Hydroxybenzoate <=> Phenol + CO2 (R01238, EC 4.1.1.61). Catalysed by vanillate/4-hydroxybenzoate decarboxylase subunit C: M4V62_01085; flavin prenyltransferase: M4V62_01090, M4V62_19340; vanillate/4-hydroxybenzoate decarboxylase subunit D: M4V62_01080.
  epsilon-Caprolactone => 6-Hydroxyhexanoic acid. epsilon-Caprolactone + H2O <=> 6-Hydroxyhexanoic acid (R03751, EC 3.1.1.17). Catalysed by gluconolactonase: M4V62_17525.
  Adipate semialdehyde => Adipate. Adipate semialdehyde + NADP+ + H2O <=> Adipate + NADPH + H+ (R05099, EC 1.2.1.4). Catalysed by NADP-dependent aldehyde dehydrogenase: M4V62_32055.
  3-(3-Hydroxyphenyl)propanoic acid => 3-(2,3-Dihydroxyphenyl)propanoate. 3-(3-Hydroxyphenyl)propanoic acid + Oxygen + NADH + H+ <=> 3-(2,3-Dihydroxyphenyl)propanoate + H2O + NAD+ (R06786, EC 1.14.13.127). Catalysed by 3-(3-hydroxy-phenyl)propionate hydroxylase: M4V62_12540.
  Phenylpropanoate => cis-3-(Carboxy-ethyl)-3,5-cyclo-hexadiene-1,2-diol. Phenylpropanoate + Oxygen + NADH + H+ <=> cis-3-(Carboxy-ethyl)-3,5-cyclo-hexadiene-1,2-diol + NAD+ (R06782, EC 1.14.12.19). Catalysed by 3-phenylpropionate/trans-cinnamate dioxygenase ferredoxin reductase component: M4V62_28555, M4V62_30560; 3-phenylpropionate/trans-cinnamate dioxygenase ferredoxin component: M4V62_31785, M4V62_35125.
  1-Hydroxymethylnaphthalene => 1-Naphthaldehyde. 1-Hydroxymethylnaphthalene + NAD+ <=> 1-Naphthaldehyde + NADH + H+ (R06917, EC 1.1.1.1). Catalysed by S-(hydroxymethyl)glutathione dehydrogenase / alcohol dehydrogenase: M4V62_29385, M4V62_33225; acetaldehyde dehydrogenase / alcohol dehydrogenase: adhE; alcohol dehydrogenase, propanol-preferring: M4V62_05135.
  (2-Naphthyl)methanol => 2-Naphthaldehyde. (2-Naphthyl)methanol + NAD+ <=> 2-Naphthaldehyde + NADH + H+ (R06927, EC 1.1.1.1). Catalysed by S-(hydroxymethyl)glutathione dehydrogenase / alcohol dehydrogenase: M4V62_29385, M4V62_33225; acetaldehyde dehydrogenase / alcohol dehydrogenase: adhE; alcohol dehydrogenase, propanol-preferring: M4V62_05135.

This pathway is Degradation of aromatic compounds - Streptomyces durmitorensis.
KEGG pathway sdur01220
Class: Pathway map

Microorganisms are known to be capable of degrading diverse chemical substances including man-made chemicals in the environment that are mostly aromatic compounds. This diagram illustrates combination patterns of reaction modules for biodegradation of aromatic compounds, consisting of three main types of ring dihydroxylation modules, followed by meta- or ortho-cleavage modules, together with an optional preprocessing module for converting methyl group to carboxyl group on the aromatic ring.
